galactolipid synthesis, prokaryotic pathway in Arabidopsis thaliana
Subsystem of Model Exported from COBRA Toolbox (emilpaulitz/PCM), a genome-scale metabolic model of Arabidopsis thaliana. It holds 38 reactions and 19 genes.

- UDP-alpha-D-galactose [chloroplast] + [GL0201] DG(16:0/16:0) [chloroplastMembrane] => Uridine diphosphate [chloroplast] + H+, proton [chloroplast] + [GL0501] MGDG(16:0/16:0) [chloroplastMembrane]. monogalactosyldiacylglycerol synthase (EC 2.4.1.46), encoded by lcl_NC_003071.7_prot_NP_001118301.1_1106 or lcl_NC_003071.7_prot_NP_001323965.1_1107 or lcl_NC_003071.7_prot_NP_001323966.1_1108 or lcl_NC_003071.7_prot_NP_565352.1_1105 or lcl_NC_003075.7_prot_NP_001320109.1_5807 or lcl_NC_003075.7_prot_NP_001329161.1_5805 or lcl_NC_003075.7_prot_NP_194906.1_5806 or lcl_NC_003076.8_prot_NP_568394.2_3527. PMID 11553816. KEGG R02691; MetaNetX MNXR147755.
- O2, oxygen [chloroplast] + 2 H+, proton [chloroplast] + 2 Reduced ferredoxin [chloroplast] + [GL0501] MGDG(16:0/16:0) [chloroplastMembrane] => 2 H2O, water [chloroplast] + 2 Oxidized ferredoxin [chloroplast] + [GL0501] MGDG(16:0/16:1(7Z)) [chloroplastMembrane]. palmitoyl-(glycerolipid) 7-desaturase (EC 1.14.19.42), encoded by AT3G15870 or lcl_NC_003074.8_prot_NP_566529.1_2946. PMID 15579662.
- O2, oxygen [chloroplast] + 2 H+, proton [chloroplast] + 2 Reduced ferredoxin [chloroplast] + [GL0501] MGDG(16:0/16:1(7Z)) [chloroplastMembrane] => 2 H2O, water [chloroplast] + 2 Oxidized ferredoxin [chloroplast] + [GL0501] MGDG(16:1(7Z)/16:1(7Z)) [chloroplastMembrane]. palmitoyl-(glycerolipid) 7-desaturase (EC 1.14.19.42), encoded by AT3G15870 or lcl_NC_003074.8_prot_NP_566529.1_2946. PMID 15579662.
- O2, oxygen [chloroplast] + 2 H+, proton [chloroplast] + 2 Reduced ferredoxin [chloroplast] + [GL0501] MGDG(16:1(7Z)/16:1(7Z)) [chloroplastMembrane] => 2 H2O, water [chloroplast] + 2 Oxidized ferredoxin [chloroplast] + [GL0501] MGDG(16:1(7Z)/16:2(7Z,10Z)) [chloroplastMembrane]. omega-6 fatty acid desaturase, chloroplastic (EC 1.14.19.23), encoded by FAD6 or lcl_NC_003075.7_prot_NP_194824.1_5628.
- O2, oxygen [chloroplast] + 2 H+, proton [chloroplast] + 2 Reduced ferredoxin [chloroplast] + [GL0501] MGDG(16:1(7Z)/16:2(7Z,10Z)) [chloroplastMembrane] => 2 H2O, water [chloroplast] + 2 Oxidized ferredoxin [chloroplast] + [GL0501] MGDG(16:2(7Z,10Z)/16:2(7Z,10Z)) [chloroplastMembrane]. omega-6 fatty acid desaturase, chloroplastic (EC 1.14.19.23), encoded by FAD6 or lcl_NC_003075.7_prot_NP_194824.1_5628.
- O2, oxygen [chloroplast] + 2 H+, proton [chloroplast] + 2 Reduced ferredoxin [chloroplast] + [GL0501] MGDG(16:2(7Z,10Z)/16:2(7Z,10Z)) [chloroplastMembrane] => 2 H2O, water [chloroplast] + 2 Oxidized ferredoxin [chloroplast] + [GL0501] MGDG(16:2(7Z,10Z)/16:3(7Z,10Z,13Z)) [chloroplastMembrane]. sn-2 acyl-lipid omega-3 desaturase, chloroplastic (EC 1.14.19.35), encoded by lcl_NC_003074.8_prot_NP_187727.1_1966 or lcl_NC_003076.8_prot_NP_001190230.1_840 or lcl_NC_003076.8_prot_NP_196177.1_839. PMID 15545277.
- UDP-alpha-D-galactose [chloroplast] + [GL0501] MGDG(16:2(7Z,10Z)/16:3(7Z,10Z,13Z)) [chloroplastMembrane] => Uridine diphosphate [chloroplast] + H+, proton [chloroplast] + [GL0501] DGDG(16:2(7Z,10Z)/16:3(7Z,10Z,13Z)) [chloroplastMembrane]. digalactosyldiacylglycerol synthase (EC 2.4.1.241), encoded by lcl_NC_003074.8_prot_NP_187773.1_2068 or lcl_NC_003074.8_prot_NP_850561.1_2069 or lcl_NC_003075.7_prot_NP_001329549.1_117 or lcl_NC_003075.7_prot_NP_191964.2_118. KEGG R04469; MetaNetX MNXR148749.
- O2, oxygen [chloroplast] + 2 H+, proton [chloroplast] + 2 Reduced ferredoxin [chloroplast] + [GL0501] MGDG(18:1(9Z)/16:0), prokaryotic [chloroplastMembrane] => 2 H2O, water [chloroplast] + 2 Oxidized ferredoxin [chloroplast] + [GL0501] MGDG(18:1(9Z)/16:1(7Z)), prokaryotic [chloroplastMembrane]. palmitoyl-(glycerolipid) 7-desaturase (EC 1.14.19.42), encoded by AT3G15870 or lcl_NC_003074.8_prot_NP_566529.1_2946. PMID 15579662.
- O2, oxygen [chloroplast] + 2 H+, proton [chloroplast] + 2 Reduced ferredoxin [chloroplast] + [GL0501] MGDG(18:1(9Z)/16:1(7Z)), prokaryotic [chloroplastMembrane] => 2 H2O, water [chloroplast] + 2 Oxidized ferredoxin [chloroplast] + [GL0501] MGDG(18:2(9Z,12Z)/16:1(7Z)), prokaryotic [chloroplastMembrane]. omega-6 fatty acid desaturase, chloroplastic (EC 1.14.19.23), encoded by FAD6 or lcl_NC_003075.7_prot_NP_194824.1_5628.
- O2, oxygen [chloroplast] + 2 H+, proton [chloroplast] + 2 Reduced ferredoxin [chloroplast] + [GL0501] MGDG(18:2(9Z,12Z)/16:1(7Z)), prokaryotic [chloroplastMembrane] => 2 H2O, water [chloroplast] + 2 Oxidized ferredoxin [chloroplast] + [GL0501] MGDG(18:2(9Z,12Z)/16:2(7Z,10Z)), prokaryotic [chloroplastMembrane]. omega-6 fatty acid desaturase, chloroplastic (EC 1.14.19.23), encoded by FAD6 or lcl_NC_003075.7_prot_NP_194824.1_5628.
- O2, oxygen [chloroplast] + 2 H+, proton [chloroplast] + 2 Reduced ferredoxin [chloroplast] + [GL0501] MGDG(18:2(9Z,12Z)/16:2(7Z,10Z)), prokaryotic [chloroplastMembrane] => 2 H2O, water [chloroplast] + 2 Oxidized ferredoxin [chloroplast] + [GL0501] MGDG(18:2(9Z,12Z)/16:3(7Z,10Z,13Z)), prokaryotic [chloroplastMembrane]. sn-2 acyl-lipid omega-3 desaturase, chloroplastic (EC 1.14.19.35), encoded by lcl_NC_003074.8_prot_NP_187727.1_1966 or lcl_NC_003076.8_prot_NP_001190230.1_840 or lcl_NC_003076.8_prot_NP_196177.1_839. PMID 15545277.
- O2, oxygen [chloroplast] + 2 H+, proton [chloroplast] + 2 Reduced ferredoxin [chloroplast] + [GL0501] MGDG(18:2(9Z,12Z)/16:3(7Z,10Z,13Z)), prokaryotic [chloroplastMembrane] => 2 H2O, water [chloroplast] + 2 Oxidized ferredoxin [chloroplast] + [GL0501] MGDG(18:3(9Z,12Z,15Z)/16:3(7Z,10Z,13Z)), prokaryotic [chloroplastMembrane]. sn-2 acyl-lipid omega-3 desaturase, chloroplastic (EC 1.14.19.35), encoded by lcl_NC_003074.8_prot_NP_187727.1_1966 or lcl_NC_003076.8_prot_NP_001190230.1_840 or lcl_NC_003076.8_prot_NP_196177.1_839. PMID 15545277.
- UDP-alpha-D-galactose [chloroplast] + [GL0501] MGDG(18:3(9Z,12Z,15Z)/16:3(7Z,10Z,13Z)), prokaryotic [chloroplastMembrane] => Uridine diphosphate [chloroplast] + H+, proton [chloroplast] + [GL0501] DGDG(18:3(9Z,12Z,15Z)/16:3(7Z,10Z,13Z)), prokaryotic [chloroplastMembrane]. digalactosyldiacylglycerol synthase (EC 2.4.1.241), encoded by lcl_NC_003074.8_prot_NP_187773.1_2068 or lcl_NC_003074.8_prot_NP_850561.1_2069 or lcl_NC_003075.7_prot_NP_001329549.1_117 or lcl_NC_003075.7_prot_NP_191964.2_118. KEGG R04469; MetaNetX MNXR148749.
- O2, oxygen [chloroplast] + 2 H+, proton [chloroplast] + 2 Reduced ferredoxin [chloroplast] + [GL0501] MGDG(18:1(9Z)/16:1(7Z)), prokaryotic [chloroplastMembrane] => 2 H2O, water [chloroplast] + 2 Oxidized ferredoxin [chloroplast] + [GL0501] MGDG(18:1(9Z)/16:2(7Z,10Z)), prokaryotic [chloroplastMembrane]. omega-6 fatty acid desaturase, chloroplastic (EC 1.14.19.23), encoded by FAD6 or lcl_NC_003075.7_prot_NP_194824.1_5628.
- O2, oxygen [chloroplast] + 2 H+, proton [chloroplast] + 2 Reduced ferredoxin [chloroplast] + [GL0501] MGDG(18:1(9Z)/16:2(7Z,10Z)), prokaryotic [chloroplastMembrane] => 2 H2O, water [chloroplast] + 2 Oxidized ferredoxin [chloroplast] + [GL0501] MGDG(18:2(9Z,12Z)/16:2(7Z,10Z)), prokaryotic [chloroplastMembrane]. omega-6 fatty acid desaturase, chloroplastic (EC 1.14.19.23), encoded by FAD6 or lcl_NC_003075.7_prot_NP_194824.1_5628.
- O2, oxygen [chloroplast] + 2 H+, proton [chloroplast] + 2 Reduced ferredoxin [chloroplast] + [GL0501] MGDG(18:2(9Z,12Z)/16:2(7Z,10Z)), prokaryotic [chloroplastMembrane] => 2 H2O, water [chloroplast] + 2 Oxidized ferredoxin [chloroplast] + [GL0501] MGDG(18:3(9Z,12Z,15Z)/16:2(7Z,10Z)), prokaryotic [chloroplastMembrane]. sn-2 acyl-lipid omega-3 desaturase, chloroplastic (EC 1.14.19.35), encoded by lcl_NC_003074.8_prot_NP_187727.1_1966 or lcl_NC_003076.8_prot_NP_001190230.1_840 or lcl_NC_003076.8_prot_NP_196177.1_839. PMID 15545277.
- O2, oxygen [chloroplast] + 2 H+, proton [chloroplast] + 2 Reduced ferredoxin [chloroplast] + [GL0501] MGDG(18:3(9Z,12Z,15Z)/16:2(7Z,10Z)), prokaryotic [chloroplastMembrane] => 2 H2O, water [chloroplast] + 2 Oxidized ferredoxin [chloroplast] + [GL0501] MGDG(18:3(9Z,12Z,15Z)/16:3(7Z,10Z,13Z)), prokaryotic [chloroplastMembrane]. sn-2 acyl-lipid omega-3 desaturase, chloroplastic (EC 1.14.19.35), encoded by lcl_NC_003074.8_prot_NP_187727.1_1966 or lcl_NC_003076.8_prot_NP_001190230.1_840 or lcl_NC_003076.8_prot_NP_196177.1_839. PMID 15545277.
- UDP-alpha-D-galactose [chloroplast] + [GL0501] MGDG(18:2(9Z,12Z)/16:2(7Z,10Z)), prokaryotic [chloroplastMembrane] => Uridine diphosphate [chloroplast] + H+, proton [chloroplast] + [GL0501] DGDG(18:2(9Z,12Z)/16:2(7Z,10Z)), prokaryotic [chloroplastMembrane]. digalactosyldiacylglycerol synthase (EC 2.4.1.241), encoded by lcl_NC_003074.8_prot_NP_187773.1_2068 or lcl_NC_003074.8_prot_NP_850561.1_2069 or lcl_NC_003075.7_prot_NP_001329549.1_117 or lcl_NC_003075.7_prot_NP_191964.2_118. KEGG R04469; MetaNetX MNXR148749.
- O2, oxygen [chloroplast] + 2 H+, proton [chloroplast] + 2 Reduced ferredoxin [chloroplast] + [GL0501] MGDG(16:0/16:1(7Z)) [chloroplastMembrane] => 2 H2O, water [chloroplast] + 2 Oxidized ferredoxin [chloroplast] + [GL0501] MGDG(16:0/16:2(7Z,10Z)) [chloroplastMembrane]. omega-6 fatty acid desaturase, chloroplastic (EC 1.14.19.23), encoded by FAD6 or lcl_NC_003075.7_prot_NP_194824.1_5628.
- O2, oxygen [chloroplast] + 2 H+, proton [chloroplast] + 2 Reduced ferredoxin [chloroplast] + [GL0501] MGDG(16:0/16:2(7Z,10Z)) [chloroplastMembrane] => 2 H2O, water [chloroplast] + 2 Oxidized ferredoxin [chloroplast] + [GL0501] MGDG(16:0/16:3(7Z,10Z,13Z)) [chloroplastMembrane]. sn-2 acyl-lipid omega-3 desaturase, chloroplastic (EC 1.14.19.35), encoded by lcl_NC_003074.8_prot_NP_187727.1_1966 or lcl_NC_003076.8_prot_NP_001190230.1_840 or lcl_NC_003076.8_prot_NP_196177.1_839. PMID 15545277.
- O2, oxygen [chloroplast] + 2 H+, proton [chloroplast] + 2 Reduced ferredoxin [chloroplast] + [GL0501] DGDG(18:1(9Z)/16:0), prokaryotic [chloroplastMembrane] => 2 H2O, water [chloroplast] + 2 Oxidized ferredoxin [chloroplast] + [GL0501] DGDG(18:2(9Z,12Z)/16:0), prokaryotic [chloroplastMembrane]. omega-6 fatty acid desaturase, chloroplastic (EC 1.14.19.23), encoded by FAD6 or lcl_NC_003075.7_prot_NP_194824.1_5628.
- O2, oxygen [chloroplast] + 2 H+, proton [chloroplast] + 2 Reduced ferredoxin [chloroplast] + [GL0501] DGDG(18:2(9Z,12Z)/16:0), prokaryotic [chloroplastMembrane] => 2 H2O, water [chloroplast] + 2 Oxidized ferredoxin [chloroplast] + [GL0501] DGDG(18:3(9Z,12Z,15Z)/16:0), prokaryotic [chloroplastMembrane]. sn-2 acyl-lipid omega-3 desaturase, chloroplastic (EC 1.14.19.35), encoded by lcl_NC_003074.8_prot_NP_187727.1_1966 or lcl_NC_003076.8_prot_NP_001190230.1_840 or lcl_NC_003076.8_prot_NP_196177.1_839. PMID 15545277.
- O2, oxygen [chloroplast] + 2 H+, proton [chloroplast] + 2 Reduced ferredoxin [chloroplast] + [GL0501] DGDG(18:1(9Z)/16:2(7Z,10Z)), prokaryotic [chloroplastMembrane] => 2 H2O, water [chloroplast] + 2 Oxidized ferredoxin [chloroplast] + [GL0501] DGDG(18:2(9Z,12Z)/16:2(7Z,10Z)), prokaryotic [chloroplastMembrane]. omega-6 fatty acid desaturase, chloroplastic (EC 1.14.19.23), encoded by FAD6 or lcl_NC_003075.7_prot_NP_194824.1_5628.
- O2, oxygen [chloroplast] + 2 H+, proton [chloroplast] + 2 Reduced ferredoxin [chloroplast] + [GL0501] DGDG(18:2(9Z,12Z)/16:2(7Z,10Z)), prokaryotic [chloroplastMembrane] => 2 H2O, water [chloroplast] + 2 Oxidized ferredoxin [chloroplast] + [GL0501] DGDG(18:3(9Z,12Z,15Z)/16:2(7Z,10Z)), prokaryotic [chloroplastMembrane]. sn-2 acyl-lipid omega-3 desaturase, chloroplastic (EC 1.14.19.35), encoded by lcl_NC_003074.8_prot_NP_187727.1_1966 or lcl_NC_003076.8_prot_NP_001190230.1_840 or lcl_NC_003076.8_prot_NP_196177.1_839. PMID 15545277.
- O2, oxygen [chloroplast] + 2 H+, proton [chloroplast] + 2 Reduced ferredoxin [chloroplast] + [GL0501] DGDG(16:1(7Z)/16:1(7Z)) [chloroplastMembrane] => 2 H2O, water [chloroplast] + 2 Oxidized ferredoxin [chloroplast] + [GL0501] DGDG(16:1(7Z)_16:2(7Z,10Z)) [chloroplastMembrane]. omega-6 fatty acid desaturase, chloroplastic (EC 1.14.19.23), encoded by FAD6 or lcl_NC_003075.7_prot_NP_194824.1_5628.
- O2, oxygen [chloroplast] + 2 H+, proton [chloroplast] + 2 Reduced ferredoxin [chloroplast] + [GL0501] DGDG(16:1(7Z)_16:2(7Z,10Z)) [chloroplastMembrane] => 2 H2O, water [chloroplast] + 2 Oxidized ferredoxin [chloroplast] + [GL0501] DGDG(16:2(7Z,10Z)/16:2(7Z,10Z)) [chloroplastMembrane]. omega-6 fatty acid desaturase, chloroplastic (EC 1.14.19.23), encoded by FAD6 or lcl_NC_003075.7_prot_NP_194824.1_5628.
- O2, oxygen [chloroplast] + 2 H+, proton [chloroplast] + 2 Reduced ferredoxin [chloroplast] + [GL0501] DGDG(16:2(7Z,10Z)/16:2(7Z,10Z)) [chloroplastMembrane] => 2 H2O, water [chloroplast] + 2 Oxidized ferredoxin [chloroplast] + [GL0501] DGDG(16:2(7Z,10Z)/16:3(7Z,10Z,13Z)) [chloroplastMembrane]. sn-2 acyl-lipid omega-3 desaturase, chloroplastic (EC 1.14.19.35), encoded by lcl_NC_003074.8_prot_NP_187727.1_1966 or lcl_NC_003076.8_prot_NP_001190230.1_840 or lcl_NC_003076.8_prot_NP_196177.1_839. PMID 15545277.
- O2, oxygen [chloroplast] + 2 H+, proton [chloroplast] + 2 Reduced ferredoxin [chloroplast] + [GL0501] DGDG(18:2(9Z,12Z)/16:3(7Z,10Z,13Z)), prokaryotic [chloroplastMembrane] => 2 H2O, water [chloroplast] + 2 Oxidized ferredoxin [chloroplast] + [GL0501] DGDG(18:3(9Z,12Z,15Z)/16:3(7Z,10Z,13Z)), prokaryotic [chloroplastMembrane]. sn-2 acyl-lipid omega-3 desaturase, chloroplastic (EC 1.14.19.35), encoded by lcl_NC_003074.8_prot_NP_187727.1_1966 or lcl_NC_003076.8_prot_NP_001190230.1_840 or lcl_NC_003076.8_prot_NP_196177.1_839. PMID 15545277.
- UDP-alpha-D-galactose [chloroplast] + [GL0501] MGDG(18:2(9Z,12Z)/16:3(7Z,10Z,13Z)), prokaryotic [chloroplastMembrane] => Uridine diphosphate [chloroplast] + H+, proton [chloroplast] + [GL0501] DGDG(18:2(9Z,12Z)/16:3(7Z,10Z,13Z)), prokaryotic [chloroplastMembrane]. digalactosyldiacylglycerol synthase (EC 2.4.1.241), encoded by lcl_NC_003074.8_prot_NP_187773.1_2068 or lcl_NC_003074.8_prot_NP_850561.1_2069 or lcl_NC_003075.7_prot_NP_001329549.1_117 or lcl_NC_003075.7_prot_NP_191964.2_118. KEGG R04469; MetaNetX MNXR148749.
- UDP-alpha-D-galactose [chloroplast] + [GL0501] MGDG(18:2(9Z,12Z)/16:1(7Z)), prokaryotic [chloroplastMembrane] => Uridine diphosphate [chloroplast] + H+, proton [chloroplast] + [GL0501] DGDG(18:2(9Z,12Z)/16:1(7Z)), prokaryotic [chloroplastMembrane]. digalactosyldiacylglycerol synthase (EC 2.4.1.241), encoded by lcl_NC_003074.8_prot_NP_187773.1_2068 or lcl_NC_003074.8_prot_NP_850561.1_2069 or lcl_NC_003075.7_prot_NP_001329549.1_117 or lcl_NC_003075.7_prot_NP_191964.2_118. KEGG R04469; MetaNetX MNXR148749.
- UDP-alpha-D-galactose [chloroplast] + [GL0501] MGDG(18:1(9Z)/16:1(7Z)), prokaryotic [chloroplastMembrane] => Uridine diphosphate [chloroplast] + H+, proton [chloroplast] + [GL0501] DGDG(18:1(9Z)/16:1(7Z)), prokaryotic [chloroplastMembrane]. digalactosyldiacylglycerol synthase (EC 2.4.1.241), encoded by lcl_NC_003074.8_prot_NP_187773.1_2068 or lcl_NC_003074.8_prot_NP_850561.1_2069 or lcl_NC_003075.7_prot_NP_001329549.1_117 or lcl_NC_003075.7_prot_NP_191964.2_118. KEGG R04469; MetaNetX MNXR148749.
- UDP-alpha-D-galactose [chloroplast] + [GL0501] MGDG(16:2(7Z,10Z)/16:2(7Z,10Z)) [chloroplastMembrane] => Uridine diphosphate [chloroplast] + H+, proton [chloroplast] + [GL0501] DGDG(16:2(7Z,10Z)/16:2(7Z,10Z)) [chloroplastMembrane]. digalactosyldiacylglycerol synthase (EC 2.4.1.241), encoded by lcl_NC_003074.8_prot_NP_187773.1_2068 or lcl_NC_003074.8_prot_NP_850561.1_2069 or lcl_NC_003075.7_prot_NP_001329549.1_117 or lcl_NC_003075.7_prot_NP_191964.2_118. KEGG R04469; MetaNetX MNXR148749.
- UDP-alpha-D-galactose [chloroplast] + [GL0501] MGDG(16:1(7Z)/16:2(7Z,10Z)) [chloroplastMembrane] => Uridine diphosphate [chloroplast] + H+, proton [chloroplast] + [GL0501] DGDG(16:1(7Z)_16:2(7Z,10Z)) [chloroplastMembrane]. digalactosyldiacylglycerol synthase (EC 2.4.1.241), encoded by lcl_NC_003074.8_prot_NP_187773.1_2068 or lcl_NC_003074.8_prot_NP_850561.1_2069 or lcl_NC_003075.7_prot_NP_001329549.1_117 or lcl_NC_003075.7_prot_NP_191964.2_118. KEGG R04469; MetaNetX MNXR148749.
- UDP-alpha-D-galactose [chloroplast] + [GL0501] MGDG(16:1(7Z)/16:1(7Z)) [chloroplastMembrane] => Uridine diphosphate [chloroplast] + H+, proton [chloroplast] + [GL0501] DGDG(16:1(7Z)/16:1(7Z)) [chloroplastMembrane]. digalactosyldiacylglycerol synthase (EC 2.4.1.241), encoded by lcl_NC_003074.8_prot_NP_187773.1_2068 or lcl_NC_003074.8_prot_NP_850561.1_2069 or lcl_NC_003075.7_prot_NP_001329549.1_117 or lcl_NC_003075.7_prot_NP_191964.2_118. KEGG R04469; MetaNetX MNXR148749.
- UDP-alpha-D-galactose [chloroplast] + [GL0501] MGDG(16:0/16:1(7Z)) [chloroplastMembrane] => Uridine diphosphate [chloroplast] + H+, proton [chloroplast] + [GL0501] DGDG(16:0_16:1(7Z)) [chloroplastMembrane]. digalactosyldiacylglycerol synthase (EC 2.4.1.241), encoded by lcl_NC_003074.8_prot_NP_187773.1_2068 or lcl_NC_003074.8_prot_NP_850561.1_2069 or lcl_NC_003075.7_prot_NP_001329549.1_117 or lcl_NC_003075.7_prot_NP_191964.2_118. KEGG R04469; MetaNetX MNXR148749.
- UDP-alpha-D-galactose [chloroplast] + [GL0501] MGDG(16:0/16:0) [chloroplastMembrane] => Uridine diphosphate [chloroplast] + H+, proton [chloroplast] + [GL0501] DGDG(16:0/16:0) [chloroplastMembrane]. digalactosyldiacylglycerol synthase (EC 2.4.1.241), encoded by lcl_NC_003074.8_prot_NP_187773.1_2068 or lcl_NC_003074.8_prot_NP_850561.1_2069 or lcl_NC_003075.7_prot_NP_001329549.1_117 or lcl_NC_003075.7_prot_NP_191964.2_118. KEGG R04469; MetaNetX MNXR148749.
- UDP-alpha-D-galactose [chloroplast] + [GL0201] DG(18:1(9Z)/16:0), prokaryotic [chloroplastMembrane] => Uridine diphosphate [chloroplast] + H+, proton [chloroplast] + [GL0501] MGDG(18:1(9Z)/16:0), prokaryotic [chloroplastMembrane]. monogalactosyldiacylglycerol synthase (EC 2.4.1.46), encoded by lcl_NC_003071.7_prot_NP_001118301.1_1106 or lcl_NC_003071.7_prot_NP_001323965.1_1107 or lcl_NC_003071.7_prot_NP_001323966.1_1108 or lcl_NC_003071.7_prot_NP_565352.1_1105 or lcl_NC_003075.7_prot_NP_001320109.1_5807 or lcl_NC_003075.7_prot_NP_001329161.1_5805 or lcl_NC_003075.7_prot_NP_194906.1_5806 or lcl_NC_003076.8_prot_NP_568394.2_3527. PMID 11553816. KEGG R02691; MetaNetX MNXR147755.
- UDP-alpha-D-galactose [chloroplast] + [GL0501] MGDG(18:1(9Z)/16:0), prokaryotic [chloroplastMembrane] => Uridine diphosphate [chloroplast] + H+, proton [chloroplast] + [GL0501] DGDG(18:1(9Z)/16:0), prokaryotic [chloroplastMembrane]. digalactosyldiacylglycerol synthase (EC 2.4.1.241), encoded by lcl_NC_003074.8_prot_NP_187773.1_2068 or lcl_NC_003074.8_prot_NP_850561.1_2069 or lcl_NC_003075.7_prot_NP_001329549.1_117 or lcl_NC_003075.7_prot_NP_191964.2_118. KEGG R04469; MetaNetX MNXR148749.